Cardiolipin Biosynthesis CL(22:5(7Z,10Z,13Z,16Z,19Z)/20:4(5Z,8Z,11Z,14Z)/18:4(6Z,9Z,12Z,15Z)/18:1(9Z)) (SMP0336999)

Organism: Mus musculus
Category: Metabolite Pathway / Metabolic

Summary
Cardiolipin (CL) is an important component of the inner mitochondrial membrane where it constitutes about 20% of the total lipid composition. It is essential for the optimal function of numerous enzymes that are involved in mitochondrial energy metabolism (Wikipedia). Cardiolipin biosynthesis occurs mainly in the mitochondria, but there also exists an alternative synthesis route for CDP-diacylglycerol that takes place in the endoplasmic reticulum. This second route may supplement this pathway. All membrane-localized enzymes are coloured dark green in the image. First, dihydroxyacetone phosphate (or glycerone phosphate) from glycolysis is used by the cytosolic enzyme glycerol-3-phosphate dehydrogenase [NAD(+)] to synthesize sn-glycerol 3-phosphate. Second, the mitochondrial outer membrane enzyme glycerol-3-phosphate acyltransferase esterifies an acyl-group to the sn-1 position of sn-glycerol 3-phosphate to form 1-acyl-sn-glycerol 3-phosphate (lysophosphatidic acid or LPA). Third, the enzyme 1-acyl-sn-glycerol-3-phosphate acyltransferase converts LPA into phosphatidic acid (PA or 1,2-diacyl-sn-glycerol 3-phosphate) by esterifying an acyl-group to the sn-2 position of the glycerol backbone. PA is then transferred to the inner mitochondrial membrane to continue cardiolipin synthesis. Fourth, magnesium-dependent phosphatidate cytidylyltransferase catalyzes the conversion of PA into CDP-diacylglycerol. Fifth, CDP-diacylglycerol--glycerol-3-phosphate 3-phosphatidyltransferase synthesizes phosphatidylglycerophosphate (PGP). Sixth, phosphatidylglycerophosphatase and protein-tyrosine phosphatase dephosphorylates PGP to form phosphatidylglycerol (PG). Last, cardiolipin synthase catalyzes the synthesis of cardiolipin by transferring a phosphatidyl group from a second CDP-diacylglycerol to PG. It requires a divalent metal cation cofactor.

References
PMID 3027100, PMID 3755721, PMID 3015943, PMID 1721057, PMID 16682971, PMID 16141072